Pyrimidine synthesis in Streptococcus agalactiae CCUG 37736
Subsystem of AGORA2 Streptococcus agalactiae CCUG 37736, a genome-scale metabolic model of Streptococcus agalactiae CCUG 37736, version 2.01. It holds 22 reactions and 19 genes.

reaction | equation | compartment | EC | gene rule | PMID
Carbamoyl-Phosphate Synthase (Glutamine-Hydrolysing) | 2 ATP + L-glutamine + H2O + Bicarbonate => 2 ADP + Carbamoyl phosphate + L-glutamate + 2 H+ + phosphate | cytosol | 6.3.5.5 | 1105258.3.2007_1.peg or 1105258.3.2008_4.peg or 1105258.3.659_4.peg or 1105258.3.660_1.peg | -
aspartate carbamoyltransferase | L-aspartate + Carbamoyl phosphate => N-Carbamoyl-L-aspartate + H+ + phosphate | cytosol | 2.1.3.2 | 1105258.3.658_5.peg | -
Dihydroorotase | (S)-dihydroorotate + H2O <=> N-Carbamoyl-L-aspartate + H+ | cytosol | 3.5.2.3 | 1105258.3.657_6.peg | -
CTP Synthase (Glutamine) | ATP + L-glutamine + H2O + UTP => ADP + CTP + L-glutamate + 2 H+ + phosphate | cytosol | 6.3.4.2 | 1105258.3.206_19.peg | -
Fumarate dependent DHORD | (S)-dihydroorotate + Fumarate => Orotate + Succinate | cytosol | 1.3.98.1 | 1105258.3.1787_9.peg | -
Orotidine-5-phosphate pyrophosphate phosphoribosyltransferase | Orotate + 5-Phospho-alpha-D-ribose 1-diphosphate => Orotidine 5-phosphate + Diphosphate | cytosol | 2.4.2.10 | 1105258.3.656_13.peg | -
Orotidine-5-Phosphate Decarboxylase | H+ + Orotidine 5-phosphate => CO2 + UMP | cytosol | 4.1.1.23 | 1105258.3.655_14.peg | -
Uridine Kinase (ATP:Uridine) | ATP + Uridine => ADP + H+ + UMP | cytosol | 2.7.1.213, 2.7.1.48 | SAG0059_RS113095 or WP_001227819.1 | -
cytidine kinase (dCTP:Cytidine) | Cytidine + dCTP => CMP + dCDP + H+ | cytosol | 2.7.1.48 | SAG0059_RS113095 | -
cytidine kinase (dUTP:Cytidine) | Cytidine + dUTP => CMP + dUDP + H+ | cytosol | 2.7.1.48 | SAG0059_RS113095 | -
cytidine kinase (dATP:Cytidine) | Cytidine + dATP => CMP + dADP + H+ | cytosol | 2.7.1.48 | SAG0059_RS113095 | -
cytidine kinase (dGTP:Cytidine) | Cytidine + dGTP => CMP + dGDP + H+ | cytosol | 2.7.1.48 | SAG0059_RS113095 | -
cytidine kinase (dTTP:Cytidine) | Cytidine + dTTP => CMP + dTDP + H+ | cytosol | 2.7.1.48 | SAG0059_RS113095 | -
uridine kinase (GTP:Uridine) | GTP + Uridine => GDP + H+ + UMP | cytosol | 2.7.1.48 | SAG0059_RS113095 or WP_001227819.1 | -
uridine kinase (ITP:Uridine) | ITP(3-) + Uridine => H+ + IDP(3-) + UMP | cytosol | 2.7.1.48 | SAG0059_RS113095 or WP_001227819.1 | -
uridine kinase (UTP:Uridine) | Uridine + UTP => H+ + UDP + UMP | cytosol | 2.7.1.48 | SAG0059_RS113095 | -
uridine kinase (dCTP:Uridine) | dCTP + Uridine => dCDP + H+ + UMP | cytosol | 2.7.1.48 | SAG0059_RS113095 | -
uridine kinase (dUTP:Uridine) | dUTP + Uridine => dUDP + H+ + UMP | cytosol | 2.7.1.48 | SAG0059_RS113095 | -
uridine kinase (dATP:Uridine) | dATP + Uridine => dADP + H+ + UMP | cytosol | 2.7.1.48 | SAG0059_RS113095 | -
uridine kinase (dGTP:Uridine) | dGTP + Uridine => dGDP + H+ + UMP | cytosol | 2.7.1.48 | SAG0059_RS113095 | -
uridine kinase (dTTP:Uridine) | dTTP + Uridine => dTDP + H+ + UMP | cytosol | 2.7.1.48 | SAG0059_RS113095 | -
yUMP synthetase | alpha-D-Ribose 5-phosphate + uracil <=> H2O + Pseudouridine 5-phosphate | cytosol | 4.2.1.70 | (SAG0059_RS117350 and SAG0059_RS119780) or ((WP_001222207.1 or SAG0059_RS115280) and (SAG0059_RS112975 or SAG0059_RS116205) and unknown genes and SAG0059_RS111145 and unknown gene) | -

Genes: 1105258.3.658_5.peg, 1105258.3.2007_1.peg, 1105258.3.2008_4.peg, 1105258.3.659_4.peg, 1105258.3.660_1.peg, 1105258.3.206_19.peg, 1105258.3.1787_9.peg, 1105258.3.657_6.peg, 1105258.3.655_14.peg, 1105258.3.656_13.peg, SAG0059_RS113095, WP_001227819.1, SAG0059_RS117350, SAG0059_RS119780, WP_001222207.1, SAG0059_RS115280, SAG0059_RS112975, SAG0059_RS116205, SAG0059_RS111145